Cardiolipin Biosynthesis CL(18:2(9Z,12Z)/18:2(9Z,12Z)/20:5(5Z,8Z,11Z,14Z,17Z)/16:0) (SMP0217742)

Organism: Homo sapiens
Category: Metabolite Pathway / Metabolic

Description
Cardiolipin (CL) is an important component of the inner mitochondrial membrane where it constitutes about 20% of the total lipid composition. It is essential for the optimal function of numerous enzymes that are involved in mitochondrial energy metabolism (Wikipedia). Cardiolipin biosynthesis occurs mainly in the mitochondria, but there also exists an alternative synthesis route for CDP-diacylglycerol that takes place in the endoplasmic reticulum. This second route may supplement this pathway. All membrane-localized enzymes are coloured dark green in the image. First, dihydroxyacetone phosphate (or glycerone phosphate) from glycolysis is used by the cytosolic enzyme glycerol-3-phosphate dehydrogenase [NAD(+)] to synthesize sn-glycerol 3-phosphate. Second, the mitochondrial outer membrane enzyme glycerol-3-phosphate acyltransferase esterifies an acyl-group to the sn-1 position of sn-glycerol 3-phosphate to form 1-acyl-sn-glycerol 3-phosphate (lysophosphatidic acid or LPA). Third, the enzyme 1-acyl-sn-glycerol-3-phosphate acyltransferase converts LPA into phosphatidic acid (PA or 1,2-diacyl-sn-glycerol 3-phosphate) by esterifying an acyl-group to the sn-2 position of the glycerol backbone. PA is then transferred to the inner mitochondrial membrane to continue cardiolipin synthesis. Fourth, magnesium-dependent phosphatidate cytidylyltransferase catalyzes the conversion of PA into CDP-diacylglycerol. Fifth, CDP-diacylglycerol--glycerol-3-phosphate 3-phosphatidyltransferase synthesizes phosphatidylglycerophosphate (PGP). Sixth, phosphatidylglycerophosphatase and protein-tyrosine phosphatase dephosphorylates PGP to form phosphatidylglycerol (PG). Last, cardiolipin synthase catalyzes the synthesis of cardiolipin by transferring a phosphatidyl group from a second CDP-diacylglycerol to PG. It requires a divalent metal cation cofactor.

References
PMID 16678169, PMID 21173190, PMID 22409430, PMID 16460752, PMID 24549054, PMID 7772607, PMID 14702039, PMID 17974005